Organism: Mus musculus
Category: Metabolic
Propagated by homology from PW036077

Reactions among these elements:
1. Dihydroxyacetone phosphate + NADH => Glycerol 3-phosphate + NAD; catalysed by Glycerol-3-phosphate dehydrogenase [NAD(+)], cytoplasmic (Gpd1)
2. Dihomo-γ-Linolenoyl-CoA + Glycerol 3-phosphate => Coenzyme A + LysoPA(20:3(8Z,11Z,14Z)/0:0); catalysed by Glycerol-3-phosphate acyltransferase (Gpam)
3. LysoPA(20:3(8Z,11Z,14Z)/0:0) + Erucoyl-CoA => Coenzyme A + PA(20:3(8Z,11Z,14Z)/22:1(13Z)); catalysed by 1-Acyl-sn-glycerol-3-phosphate acyltransferase (Agpat2)
4. PA(20:3(8Z,11Z,14Z)/22:1(13Z)) + Water => DG(20:3(8Z,11Z,14Z)/22:1(13Z)/0:0) + Phosphate; catalysed by Phosphatidate phosphatase (Lpin1)
5. DG(20:3(8Z,11Z,14Z)/22:1(13Z)/0:0) + α-Linolenoyl-CoA => TG(20:3(8Z,11Z,14Z)/22:1(13Z)/18:3(9Z,12Z,15Z)) + Coenzyme A; catalysed by Diacylglycerol O-acyltransferase

Proteins:
Glycerol-3-phosphate dehydrogenase [NAD(+)], cytoplasmic (Gpd1, P13707); Glycerol-3-phosphate dehydrogenase [NAD(+)], cytoplasmic (Gpd1, Q5DTS5); Glycerol-3-phosphate acyltransferase; 1-acyl-sn-glycerol-3-phosphate acyltransferase

Genes in the diagram:
Gpam, Agpat1, Lpin1, Dgat1

Metabolites:
Coenzyme A; DG(20:3(8Z,11Z,14Z)/22:1(13Z)/0:0); Dihomo-γ-Linolenoyl-CoA; Dihydroxyacetone phosphate; Erucoyl-CoA; Glycerol 3-phosphate; Hydrogen Ion; LysoPA(20:3(8Z,11Z,14Z)/0:0); NAD; NADH; PA(20:3(8Z,11Z,14Z)/22:1(13Z)); Phosphate; TG(20:3(8Z,11Z,14Z)/22:1(13Z)/18:3(9Z,12Z,15Z)); Water; α-Linolenoyl-CoA

Description:
A triglyceride (TG, triacylglycerol, TAG, or triacylglyceride) is an ester derived from glycerol and three fatty acids. Triglycerides are the main constituents of body fat in humans and other animals, as well as vegetable fat. They are also present in the blood to enable the bidirectional transference of adipose fat and blood glucose from the liver, and are a major component of human skin oils. (Wikipedia) De novo biosynthesis of triglycerides is also known as the phosphatidic acid pathway, and it is mainly associated with the liver and adipose tissue. All membrane-localized enzymes are coloured dark green in the image. First, dihydroxyacetone phosphate (or glycerone phosphate) from glycolysis is used by the cytosolic enzyme glycerol-3-phosphate dehydrogenase [NAD(+)] to synthesize sn-glycerol 3-phosphate. Second, the mitochondrial outer membrane enzyme glycerol-3-phosphate acyltransferase esterifies an acyl-group to the sn-1 position of sn-glycerol 3-phosphate to form 1-acyl-sn-glycerol 3-phosphate (lysophosphatidic acid or LPA). The next three steps are localized to the endoplasmic reticulum membrane. The enzyme 1-acyl-sn-glycerol-3-phosphate acyltransferase converts LPA into phosphatidic acid (1,2-diacyl-sn-glycerol 3-phosphate) by esterifying an acyl-group to the sn-2 position of the glycerol backbone. Next, magnesium-dependent phosphatidate phosphatase catalyzes the conversion of phosphatidic acid into diacylglycerol. Last, the enzyme diacylglycerol O-acyltransferase synthesizes triacylglycerol from diacylglycerol and a fatty acyl-CoA.

Pathway: De Novo Triacylglycerol Biosynthesis TG(20:3(8Z,11Z,14Z)/22:1(13Z)/18:3(9Z,12Z,15Z)) (PW143205)